Organism: Homo sapiens
Category: Metabolite Pathway / Metabolic

## Description
A triglyceride (TG, triacylglycerol, TAG, or triacylglyceride) is an ester derived from glycerol and three fatty acids. Triglycerides are the main constituents of body fat in humans and other animals, as well as vegetable fat. They are also present in the blood to enable the bidirectional transference of adipose fat and blood glucose from the liver, and are a major component of human skin oils. (Wikipedia) De novo biosynthesis of triglycerides is also known as the phosphatidic acid pathway, and it is mainly associated with the liver and adipose tissue. All membrane-localized enzymes are coloured dark green in the image. First, dihydroxyacetone phosphate (or glycerone phosphate) from glycolysis is used by the cytosolic enzyme glycerol-3-phosphate dehydrogenase [NAD(+)] to synthesize sn-glycerol 3-phosphate. Second, the mitochondrial outer membrane enzyme glycerol-3-phosphate acyltransferase esterifies an acyl-group to the sn-1 position of sn-glycerol 3-phosphate to form 1-acyl-sn-glycerol 3-phosphate (lysophosphatidic acid or LPA). The next three steps are localized to the endoplasmic reticulum membrane. The enzyme 1-acyl-sn-glycerol-3-phosphate acyltransferase converts LPA into phosphatidic acid (1,2-diacyl-sn-glycerol 3-phosphate) by esterifying an acyl-group to the sn-2 position of the glycerol backbone. Next, magnesium-dependent phosphatidate phosphatase catalyzes the conversion of phosphatidic acid into diacylglycerol. Last, the enzyme diacylglycerol O-acyltransferase synthesizes triacylglycerol from diacylglycerol and a fatty acyl-CoA.

## Reactions
1. NADH + Dihydroxyacetone phosphate + Hydrogen Ion => NAD + Glycerol 3-phosphate; catalysed by Glycerol-3-phosphate dehydrogenase [NAD(+)], cytoplasmic (GPD1)
2. Isononadecanoyl-CoA + Glycerol 3-phosphate => Coenzyme A + LPA(i-19:0/0:0); catalysed by Glycerol-3-phosphate acyltransferase 1, mitochondrial (GPAM)
3. LPA(i-19:0/0:0) + Isodocosanoyl-CoA => Coenzyme A + PA(i-19:0/i-22:0); catalysed by 1-acyl-sn-glycerol-3-phosphate acyltransferase alpha (AGPAT1)
4. Water + PA(i-19:0/i-22:0) => DG(i-19:0/i-22:0/0:0) + Phosphate; catalysed by Phosphatidate phosphatase LPIN1 (LPIN1)
5. DG(i-19:0/i-22:0/0:0) + Tetradecanoyl-CoA => Coenzyme A + TG(i-19:0/i-22:0/14:0); catalysed by Diacylglycerol O-acyltransferase 1 (DGAT1)

## Linked pathways
Glycolysis via Dihydroxyacetone phosphate

## Proteins
Glycerol-3-phosphate acyltransferase 1, mitochondrial (GPAM, Q9HCL2); Glycerol-3-phosphate dehydrogenase [NAD(+)], cytoplasmic (GPD1, P21695); 1-acyl-sn-glycerol-3-phosphate acyltransferase alpha (AGPAT1, Q99943); Diacylglycerol O-acyltransferase 1 (DGAT1, O75907); Phosphatidate phosphatase LPIN1 (LPIN1, Q14693)

## Metabolites
Coenzyme A; DG(i-19:0/i-22:0/0:0); Dihydroxyacetone phosphate; Glycerol 3-phosphate; Hydrogen Ion; Isodocosanoyl-CoA; Isononadecanoyl-CoA; LPA(i-19:0/0:0); NAD; NADH; PA(i-19:0/i-22:0); Phosphate; TG(i-19:0/i-22:0/14:0); Tetradecanoyl-CoA; Water

## References
PMID 18238778, PMID 21873652, PMID 16214399, PMID 8944226, PMID 24549054, PMID 7772607, PMID 14702039, PMID 17974005

Pathway: De Novo Triacylglycerol Biosynthesis TG(i-19:0/i-22:0/14:0) (SMP0039781, PW040685)